Pathway: Metabolic pathways - Streptomyces anulatus (part 5 of 9)
KEGG pathway sanl01100
Organism: Streptomyces anulatus (Prokaryotes > Bacteria > Actinomycetota > Streptomyces)
Projected from a reference pathway through KEGG orthologs, so not all of it need apply to this organism.
Only part of this genome's gene assignments is listed here.

Phenylalanine biosynthesis, chorismate => phenylpyruvate => phenylalanine (module M00024, partly present)
Step 2: Prephenate <=> Phenylpyruvate. Prephenate <=> Phenylpyruvate + H2O + CO2 (R01373, EC 4.2.1.51). Catalysed by prephenate dehydratase: pheA (KZO11_17750).
Step 3: Phenylpyruvate <=> L-Phenylalanine. L-Phenylalanine + 2-Oxoglutarate <=> Phenylpyruvate + L-Glutamate (R00694, EC 2.6.1.1, 2.6.1.9). Catalysed by aspartate aminotransferase: KZO11_22470; histidinol-phosphate aminotransferase: cobC, KZO11_07820, hisC.

C1-unit interconversion, prokaryotes (module M00140, partly present)
Step 1: Tetrahydrofolate <=> 5,10-Methylenetetrahydrofolate. 5,10-Methylenetetrahydrofolate + Glycine + H2O <=> Tetrahydrofolate + L-Serine (R00945, EC 2.1.2.1). Catalysed by glycine hydroxymethyltransferase: KZO11_26165, KZO11_26760.
Step 2: 5,10-Methylenetetrahydrofolate <=> 5,10-Methenyltetrahydrofolate. 5,10-Methylenetetrahydrofolate + NADP+ <=> 5,10-Methenyltetrahydrofolate + NADPH (R01220, EC 1.5.1.5). Catalysed by methylenetetrahydrofolate dehydrogenase (NADP+) / methenyltetrahydrofolate cyclohydrolase: KZO11_23275.
Step 3: 5,10-Methenyltetrahydrofolate <=> 10-Formyltetrahydrofolate. 5,10-Methenyltetrahydrofolate + H2O <=> 10-Formyltetrahydrofolate + H+ (R01655, EC 3.5.4.9). Catalysed by methylenetetrahydrofolate dehydrogenase (NADP+) / methenyltetrahydrofolate cyclohydrolase: KZO11_23275.
Step 4: 10-Formyltetrahydrofolate <=> Tetrahydrofolate. Reaction R00943.

Histidine degradation, histidine => N-formiminoglutamate => glutamate (module M00045, partly present)
Step 1: L-Histidine <=> Urocanate. L-Histidine <=> Urocanate + Ammonia (R01168, EC 4.3.1.3). Catalysed by histidine ammonia-lyase: hutH (KZO11_23790).
Step 2: Urocanate <=> 4-Imidazolone-5-propanoate. 4-Imidazolone-5-propanoate <=> Urocanate + H2O (R02914, EC 4.2.1.49). Catalysed by urocanate hydratase: hutU (KZO11_13600).
Step 3: 4-Imidazolone-5-propanoate <=> N-Formimino-L-glutamate. 4-Imidazolone-5-propanoate + H2O <=> N-Formimino-L-glutamate (R02288, EC 3.5.2.7). Catalysed by imidazolonepropionase: hutI (KZO11_13585).
Step 4: N-Formimino-L-glutamate <=> N-Formyl-L-glutamate. Reaction R02286.
Step 5: N-Formyl-L-glutamate <=> L-Glutamate. Reaction R00525.

Propanoyl-CoA metabolism, propanoyl-CoA => succinyl-CoA (module M00741, partly present)
Step 1: Propanoyl-CoA <=> (S)-Methylmalonyl-CoA. ATP + Propanoyl-CoA + HCO3- <=> ADP + Orthophosphate + (S)-Methylmalonyl-CoA (R01859, EC 6.4.1.3). Catalysed by acetyl-CoA/propionyl-CoA/long-chain acyl-CoA carboxylase, biotin carboxylase, biotin carboxyl carrier protein: KZO11_23740; propionyl-CoA/long-chain acyl-CoA carboxylase carboxyl transferase subunit: KZO11_23760.
Step 2: (S)-Methylmalonyl-CoA <=> (R)-Methylmalonyl-CoA. (R)-Methylmalonyl-CoA <=> (S)-Methylmalonyl-CoA (R02765, EC 5.1.99.1). Catalysed by methylmalonyl-CoA/ethylmalonyl-CoA epimerase: mce (KZO11_26330).
Step 3: (R)-Methylmalonyl-CoA <=> Succinyl-CoA (R00833, EC 5.4.99.2). Catalysed by methylmalonyl-CoA mutase: KZO11_00990, scpA (KZO11_00995).

Isoleucine biosynthesis, pyruvate => 2-oxobutanoate (module M00535, partly present)
Step 1: Pyruvate <=> (R)-2-Methylmalate. Reaction R07399.
Step 2: (R)-2-Methylmalate <=> 2-Methylmaleate. (R)-2-Methylmalate <=> 2-Methylmaleate + H2O (R03896, EC 4.2.1.35). Catalysed by 3-isopropylmalate/(R)-2-methylmalate dehydratase large subunit: leuC; 3-isopropylmalate/(R)-2-methylmalate dehydratase small subunit: leuD.
Step 3: 2-Methylmaleate <=> D-erythro-3-Methylmalate. 2-Methylmaleate + H2O <=> D-erythro-3-Methylmalate (R03898, EC 4.2.1.35). Catalysed by 3-isopropylmalate/(R)-2-methylmalate dehydratase large subunit: leuC; 3-isopropylmalate/(R)-2-methylmalate dehydratase small subunit: leuD.
Step 4: D-erythro-3-Methylmalate <=> 2-Oxobutanoate. 2-Oxobutanoate + CO2 + NADH + H+ <=> D-erythro-3-Methylmalate + NAD+ (R00994, EC 1.1.1.85). Catalysed by 3-isopropylmalate dehydrogenase: KZO11_27075.

dTDP-L-oleandrose biosynthesis (module M00799, partly present)
Step 1: dTDP-4-oxo-6-deoxy-D-glucose <=> dTDP-3,4-dioxo-2,6-dideoxy-D-glucose. Reaction R05518 (KZO11_24435, KZO11_29550), as in step 1 of module M00802.
Step 2: dTDP-3,4-dioxo-2,6-dideoxy-D-glucose <=> dTDP-4-oxo-2,6-dideoxy-D-allose. Reaction R11051.
Step 3: dTDP-4-oxo-2,6-dideoxy-D-allose <=> dTDP-4-oxo-2,6-dideoxy-L-mannose (R06433, EC 5.1.3.-). Catalysed by 5-epimerase: KZO11_29595.
Step 4: dTDP-4-oxo-2,6-dideoxy-L-mannose <=> dTDP-3-O-methyl-4-oxo-2,6-dideoxy-L-mannose. S-Adenosyl-L-methionine + dTDP-4-oxo-2,6-dideoxy-L-mannose <=> S-Adenosyl-L-homocysteine + dTDP-3-O-methyl-4-oxo-2,6-dideoxy-L-mannose (R11041, EC 2.1.1.-). Catalysed by 3-O-methyltransferase: KZO11_29610.
Step 5: dTDP-3-O-methyl-4-oxo-2,6-dideoxy-L-mannose <=> dTDP-L-oleandrose. Reaction R11042.

Hydroxyproline degradation, trans-4-hydroxy-L-proline => 2-oxoglutarate (module M00948, partly present)
Step 1: Hydroxyproline <=> cis-4-Hydroxy-D-proline. Reaction R03296.
Step 2: cis-4-Hydroxy-D-proline <=> 1-Pyrroline-4-hydroxy-2-carboxylate. cis-4-Hydroxy-D-proline + Acceptor <=> 1-Pyrroline-4-hydroxy-2-carboxylate + Reduced acceptor (R11428, EC 1.5.99.-). Catalysed by D-hydroxyproline dehydrogenase subunit beta: KZO11_28945.
Step 3: 1-Pyrroline-4-hydroxy-2-carboxylate <=> 2,5-Dioxopentanoate. 1-Pyrroline-4-hydroxy-2-carboxylate + H2O <=> 2,5-Dioxopentanoate + Ammonia (R02280, EC 3.5.4.22). Catalysed by 1-pyrroline-4-hydroxy-2-carboxylate deaminase: KZO11_28960.
Step 4: 2,5-Dioxopentanoate <=> 2-Oxoglutarate. 2,5-Dioxopentanoate + NADP+ + H2O <=> 2-Oxoglutarate + NADPH + H+ (R00264, EC 1.2.1.26, 1.2.1.3). Catalysed by aldehyde dehydrogenase (NAD+): KZO11_04680, KZO11_06005, KZO11_09260, KZO11_15580, KZO11_23695; 2,5-dioxopentanoate dehydrogenase: KZO11_28940.

Guanine ribonucleotide degradation, GMP => Urate (module M00959, partly present)
Step 1: GMP <=> Guanosine. GMP + H2O <=> Guanosine + Orthophosphate (R01227, EC 3.1.3.5). Catalysed by 5'-nucleotidase: KZO11_01950, KZO11_16260; 5'-nucleotidase: KZO11_12305.
Step 2: Guanosine <=> Guanine. Guanosine + Orthophosphate <=> Guanine + alpha-D-Ribose 1-phosphate (R02147, EC 2.4.2.1). Catalysed by purine-nucleoside phosphorylase: KZO11_23715; purine-nucleoside/S-methyl-5'-thioadenosine phosphorylase / adenosine deaminase: pgeF.
Step 3: Guanine <=> Xanthine. Reaction R01676.
Step 4: Xanthine <=> Urate. Reaction R02103 (KZO11_00920, KZO11_02765, KZO11_00925, KZO11_02770, KZO11_09840, xdhB, KZO11_00930, KZO11_02775), as in step 1 of module M00546.

Thiamine salvage pathway, HMP/HET => TMP (module M00899, partly present)
Step 1: 5-(2-Hydroxyethyl)-4-methylthiazole <=> 4-Methyl-5-(2-phosphooxyethyl)thiazole. Reaction R04448.
Step 2: New starting compound: 4-Amino-5-hydroxymethyl-2-methylpyrimidine <=> 4-Amino-2-methyl-5-(phosphooxymethyl)pyrimidine. ATP + 4-Amino-5-hydroxymethyl-2-methylpyrimidine <=> ADP + 4-Amino-2-methyl-5-(phosphooxymethyl)pyrimidine (R03471, EC 2.7.1.49). Catalysed by hydroxymethylpyrimidine/phosphomethylpyrimidine kinase: thiD.
Step 3: 4-Amino-2-methyl-5-(phosphooxymethyl)pyrimidine <=> 4-Amino-5-hydroxymethyl-2-methylpyrimidine diphosphate. Reaction R04509 (thiD), as in step 7 of module M00895.
Step 4: 4-Amino-5-hydroxymethyl-2-methylpyrimidine diphosphate + 4-Methyl-5-(2-phosphooxyethyl)thiazole <=> Thiamin monophosphate. 4-Amino-5-hydroxymethyl-2-methylpyrimidine diphosphate + 4-Methyl-5-(2-phosphooxyethyl)thiazole <=> Diphosphate + Thiamin monophosphate (R03223, EC 2.5.1.3). Catalysed by thiamine-phosphate pyrophosphorylase: thiE.

Glycogen degradation, glycogen => glucose-6P (module M00855, partly present)
Step 1: Starch <=> D-Glucose 1-phosphate. Starch + Orthophosphate <=> Amylose + D-Glucose 1-phosphate (R02111, EC 2.4.1.1). Catalysed by glycogen phosphorylase: glgP (KZO11_26535); 4-alpha-glucanotransferase: malQ (KZO11_11180).
Step 2: D-Glucose 1-phosphate <=> D-Glucose 6-phosphate (R08639, EC 5.4.2.2). Catalysed by phosphoglucomutase: pgm.

dTDP-L-Rha biosynthesis, Glc-1P => dTDP-L-Rha (module M00793, partly present)
Step 1: D-Glucose 1-phosphate <=> dTDP-glucose. dTTP + D-Glucose 1-phosphate <=> Diphosphate + dTDP-glucose (R02328, EC 2.7.7.24). Catalysed by glucose-1-phosphate thymidylyltransferase: KZO11_24450, rfbA (KZO11_29600).
Step 2: dTDP-glucose <=> dTDP-4-oxo-6-deoxy-D-glucose. dTDP-glucose <=> dTDP-4-oxo-6-deoxy-D-glucose + H2O (R06513, EC 4.2.1.46). Catalysed by dTDP-glucose 4,6-dehydratase: rfbB (KZO11_24445), rfbB (KZO11_29535).
Step 3: dTDP-4-oxo-6-deoxy-D-glucose <=> dTDP-4-dehydro-beta-L-rhamnose. Reaction R06514.
Step 4: dTDP-4-dehydro-beta-L-rhamnose <=> dTDP-L-rhamnose. Reaction R02777.

Further reactions
Acetoacetyl-[acp] <=> (3R)-3-Hydroxybutanoyl-[acyl-carrier protein]. (3R)-3-Hydroxybutanoyl-[acyl-carrier protein] + NADP+ <=> Acetoacetyl-[acp] + NADPH + H+ (R04533, EC 1.1.1.100). Catalysed by 3-oxoacyl-[acyl-carrier protein] reductase: KZO11_00715, fabG, KZO11_06720, KZO11_09760, KZO11_14860, KZO11_20945, KZO11_28295, KZO11_30940, KZO11_31430, KZO11_35450.
(3R)-3-Hydroxybutanoyl-[acyl-carrier protein] <=> But-2-enoyl-[acyl-carrier protein]. (3R)-3-Hydroxybutanoyl-[acyl-carrier protein] <=> But-2-enoyl-[acyl-carrier protein] + H2O (R04428, EC 4.2.1.59). Catalysed by 3-hydroxyacyl-[acyl-carrier-protein] dehydratase: KZO11_19545, KZO11_19550.
Butyryl-[acp] + Malonyl-[acyl-carrier protein] <=> 3-Oxohexanoyl-[acp]. Butyryl-[acp] + Malonyl-[acyl-carrier protein] <=> 3-Oxohexanoyl-[acp] + CO2 + Acyl-carrier protein (R04952, EC 2.3.1.179). Catalysed by 3-oxoacyl-[acyl-carrier-protein] synthase II: fabF, KZO11_19575, KZO11_19585, KZO11_31450.
3-Oxohexanoyl-[acp] <=> (3R)-3-Hydroxyhexanoyl-[acyl-carrier protein]. (3R)-3-Hydroxyhexanoyl-[acyl-carrier protein] + NADP+ <=> 3-Oxohexanoyl-[acp] + NADPH + H+ (R04953, EC 1.1.1.100). Catalysed by 3-oxoacyl-[acyl-carrier protein] reductase: KZO11_00715, fabG, KZO11_06720, KZO11_09760, KZO11_14860, KZO11_20945, KZO11_28295, KZO11_30940, KZO11_31430, KZO11_35450.
(3R)-3-Hydroxyhexanoyl-[acyl-carrier protein] <=> trans-Hex-2-enoyl-[acp]. (3R)-3-Hydroxyhexanoyl-[acyl-carrier protein] <=> trans-Hex-2-enoyl-[acp] + H2O (R04954, EC 4.2.1.59). Catalysed by 3-hydroxyacyl-[acyl-carrier-protein] dehydratase: KZO11_19545, KZO11_19550.
Hexanoyl-[acp] + Malonyl-[acyl-carrier protein] <=> 3-Oxooctanoyl-[acp]. Hexanoyl-[acp] + Malonyl-[acyl-carrier protein] <=> 3-Oxooctanoyl-[acp] + CO2 + Acyl-carrier protein (R04957, EC 2.3.1.179). Catalysed by 3-oxoacyl-[acyl-carrier-protein] synthase II: fabF, KZO11_19575, KZO11_19585, KZO11_31450.
3-Oxooctanoyl-[acp] <=> (3R)-3-Hydroxyoctanoyl-[acyl-carrier protein]. (3R)-3-Hydroxyoctanoyl-[acyl-carrier protein] + NADP+ <=> 3-Oxooctanoyl-[acp] + NADPH + H+ (R04536, EC 1.1.1.100). Catalysed by 3-oxoacyl-[acyl-carrier protein] reductase: KZO11_00715, fabG, KZO11_06720, KZO11_09760, KZO11_14860, KZO11_20945, KZO11_28295, KZO11_30940, KZO11_31430, KZO11_35450.
(3R)-3-Hydroxyoctanoyl-[acyl-carrier protein] <=> trans-Oct-2-enoyl-[acp]. (3R)-3-Hydroxyoctanoyl-[acyl-carrier protein] <=> trans-Oct-2-enoyl-[acp] + H2O (R04537, EC 4.2.1.59). Catalysed by 3-hydroxyacyl-[acyl-carrier-protein] dehydratase: KZO11_19545, KZO11_19550.
Octanoyl-[acp] + Malonyl-[acyl-carrier protein] <=> 3-Oxodecanoyl-[acp]. Octanoyl-[acp] + Malonyl-[acyl-carrier protein] <=> 3-Oxodecanoyl-[acp] + CO2 + Acyl-carrier protein (R04960, EC 2.3.1.179). Catalysed by 3-oxoacyl-[acyl-carrier-protein] synthase II: fabF, KZO11_19575, KZO11_19585, KZO11_31450.
3-Oxodecanoyl-[acp] <=> (3R)-3-Hydroxydecanoyl-[acyl-carrier protein]. (3R)-3-Hydroxydecanoyl-[acyl-carrier protein] + NADP+ <=> 3-Oxodecanoyl-[acp] + NADPH (R04534, EC 1.1.1.100). Catalysed by 3-oxoacyl-[acyl-carrier protein] reductase: KZO11_00715, fabG, KZO11_06720, KZO11_09760, KZO11_14860, KZO11_20945, KZO11_28295, KZO11_30940, KZO11_31430, KZO11_35450.
(3R)-3-Hydroxydecanoyl-[acyl-carrier protein] <=> trans-Dec-2-enoyl-[acp]. (3R)-3-Hydroxydecanoyl-[acyl-carrier protein] <=> trans-Dec-2-enoyl-[acp] + H2O (R04535, EC 4.2.1.59). Catalysed by 3-hydroxyacyl-[acyl-carrier-protein] dehydratase: KZO11_19545, KZO11_19550.
Decanoyl-[acp] + Malonyl-[acyl-carrier protein] <=> 3-Oxododecanoyl-[acp]. Decanoyl-[acp] + Malonyl-[acyl-carrier protein] <=> 3-Oxododecanoyl-[acp] + CO2 + Acyl-carrier protein (R04963, EC 2.3.1.179). Catalysed by 3-oxoacyl-[acyl-carrier-protein] synthase II: fabF, KZO11_19575, KZO11_19585, KZO11_31450.
3-Oxododecanoyl-[acp] <=> (3R)-3-Hydroxydodecanoyl-[acyl-carrier protein]. (3R)-3-Hydroxydodecanoyl-[acyl-carrier protein] + NADP+ <=> 3-Oxododecanoyl-[acp] + NADPH + H+ (R04964, EC 1.1.1.100). Catalysed by 3-oxoacyl-[acyl-carrier protein] reductase: KZO11_00715, fabG, KZO11_06720, KZO11_09760, KZO11_14860, KZO11_20945, KZO11_28295, KZO11_30940, KZO11_31430, KZO11_35450.
(3R)-3-Hydroxydodecanoyl-[acyl-carrier protein] <=> trans-Dodec-2-enoyl-[acp]. (3R)-3-Hydroxydodecanoyl-[acyl-carrier protein] <=> trans-Dodec-2-enoyl-[acp] + H2O (R04965, EC 4.2.1.59). Catalysed by 3-hydroxyacyl-[acyl-carrier-protein] dehydratase: KZO11_19545, KZO11_19550.
Dodecanoyl-[acyl-carrier protein] + Malonyl-[acyl-carrier protein] <=> 3-Oxotetradecanoyl-[acp]. Dodecanoyl-[acyl-carrier protein] + Malonyl-[acyl-carrier protein] <=> 3-Oxotetradecanoyl-[acp] + CO2 + Acyl-carrier protein (R04726, EC 2.3.1.179). Catalysed by 3-oxoacyl-[acyl-carrier-protein] synthase II: fabF, KZO11_19575, KZO11_19585, KZO11_31450.
3-Oxotetradecanoyl-[acp] <=> (3R)-3-Hydroxytetradecanoyl-[acyl-carrier protein]. (3R)-3-Hydroxytetradecanoyl-[acyl-carrier protein] + NADP+ <=> 3-Oxotetradecanoyl-[acp] + NADPH + H+ (R04566, EC 1.1.1.100). Catalysed by 3-oxoacyl-[acyl-carrier protein] reductase: KZO11_00715, fabG, KZO11_06720, KZO11_09760, KZO11_14860, KZO11_20945, KZO11_28295, KZO11_30940, KZO11_31430, KZO11_35450.
(3R)-3-Hydroxytetradecanoyl-[acyl-carrier protein] <=> trans-Tetradec-2-enoyl-[acp]. (3R)-3-Hydroxytetradecanoyl-[acyl-carrier protein] <=> trans-Tetradec-2-enoyl-[acp] + H2O (R04568, EC 4.2.1.59). Catalysed by 3-hydroxyacyl-[acyl-carrier-protein] dehydratase: KZO11_19545, KZO11_19550.
Tetradecanoyl-[acp] + Malonyl-[acyl-carrier protein] <=> 3-Oxohexadecanoyl-[acp]. Tetradecanoyl-[acp] + Malonyl-[acyl-carrier protein] <=> 3-Oxohexadecanoyl-[acp] + CO2 + Acyl-carrier protein (R04968, EC 2.3.1.179). Catalysed by 3-oxoacyl-[acyl-carrier-protein] synthase II: fabF, KZO11_19575, KZO11_19585, KZO11_31450.
3-Oxohexadecanoyl-[acp] <=> (3R)-3-Hydroxypalmitoyl-[acyl-carrier protein]. (3R)-3-Hydroxypalmitoyl-[acyl-carrier protein] + NADP+ <=> 3-Oxohexadecanoyl-[acp] + NADPH + H+ (R04543, EC 1.1.1.100). Catalysed by 3-oxoacyl-[acyl-carrier protein] reductase: KZO11_00715, fabG, KZO11_06720, KZO11_09760, KZO11_14860, KZO11_20945, KZO11_28295, KZO11_30940, KZO11_31430, KZO11_35450.
(3R)-3-Hydroxypalmitoyl-[acyl-carrier protein] <=> trans-Hexadec-2-enoyl-[acp]. (3R)-3-Hydroxypalmitoyl-[acyl-carrier protein] <=> trans-Hexadec-2-enoyl-[acp] + H2O (R04544, EC 4.2.1.59). Catalysed by 3-hydroxyacyl-[acyl-carrier-protein] dehydratase: KZO11_19545, KZO11_19550.
(25R)-3alpha,7alpha,12alpha-Trihydroxy-5beta-cholestan-26-oyl-CoA <=> (25S)-3alpha,7alpha,12alpha-Trihydroxy-5beta-cholestan-26-oyl-CoA (R08734, EC 5.1.99.4). Catalysed by alpha-methylacyl-CoA racemase: KZO11_32705.
(25R)-3alpha,7alpha-Dihydroxy-5beta-cholestanoyl-CoA <=> (25S)-3alpha,7alpha-Dihydroxy-5beta-cholestanoyl-CoA (R08739, EC 5.1.99.4). Catalysed by alpha-methylacyl-CoA racemase: KZO11_32705.
3-Hydroxypropionyl-CoA <=> Propenoyl-CoA. 3-Hydroxypropionyl-CoA <=> Propenoyl-CoA + H2O (R03045, EC 4.2.1.17). Catalysed by enoyl-CoA hydratase: KZO11_26610; 3-hydroxyacyl-CoA dehydrogenase / enoyl-CoA hydratase / 3-hydroxybutyryl-CoA epimerase: KZO11_32720.
Malonyl-CoA <=> 3,5,7,9,11,13,15-Heptaoxo-hexadecanoyl-[acp]. 8 Malonyl-CoA + Acyl-carrier protein <=> 3,5,7,9,11,13,15-Heptaoxo-hexadecanoyl-[acp] + 8 CO2 + 8 CoA (R09258, EC 2.3.1.-). Catalysed by minimal PKS ketosynthase (KS/KS alpha): KZO11_29480; minimal PKS chain-length factor (CLF/KS beta): KZO11_29485.
3,5,7,9,11,13,15-Heptaoxo-hexadecanoyl-[acp] <=> 7,9,12-Octaketide intermediate 1 (R09259). Catalysed by minimal PKS ketosynthase (KS/KS alpha): KZO11_29480; minimal PKS chain-length factor (CLF/KS beta): KZO11_29485.
7,9,12-Octaketide intermediate 1 <=> 7,9,12-Octaketide intermediate 2. 7,9,12-Octaketide intermediate 1 + NADPH + H+ <=> 7,9,12-Octaketide intermediate 2 + NADP+ (R09262, EC 1.1.1.-). Catalysed by ketoreductase: fabG (KZO11_29495).
Malonamoyl-[acyl-carrier protein] + Malonyl-CoA <=> 18-Carbamoyl-3,5,7,9,11,13,15,17-octaoxooctadecanoyl-[acp]. Malonamoyl-[acyl-carrier protein] + 8 Malonyl-CoA <=> 18-Carbamoyl-3,5,7,9,11,13,15,17-octaoxooctadecanoyl-[acp] + 8 CO2 + 8 CoA (R11516, EC 2.3.1.260). Catalysed by minimal PKS ketosynthase (KS/KS alpha): KZO11_29480; minimal PKS chain-length factor (CLF/KS beta): KZO11_29485.
18-Carbamoyl-3,5,7,9,11,13,15,17-octaoxooctadecanoyl-[acp] <=> C-9 Reduced nonaketamide. 18-Carbamoyl-3,5,7,9,11,13,15,17-octaoxooctadecanoyl-[acp] + NADPH + H+ <=> C-9 Reduced nonaketamide + NADP+ (R06642, EC 1.1.1.-). Catalysed by ketoreductase: fabG.
Malonyl-CoA <=> 3,5,7,9,11,13,15,17,19-Nonaoxo-eicosanoyl-[acp]. 10 Malonyl-CoA + Acyl-carrier protein <=> 3,5,7,9,11,13,15,17,19-Nonaoxo-eicosanoyl-[acp] + 10 CO2 + 10 CoA (R06643, EC 2.3.1.235, 2.3.1.-). Catalysed by minimal PKS ketosynthase (KS/KS alpha): KZO11_29480; minimal PKS chain-length factor (CLF/KS beta): KZO11_29485.
7,9,12-Decaketide intermediate 1 <=> 7,9,12-Decaketide intermediate 2. 7,9,12-Decaketide intermediate 1 + NADPH + H+ <=> 7,9,12-Decaketide intermediate 2 + NADP+ (R09263, EC 1.1.1.-). Catalysed by ketoreductase: fabG.
3,5,7,9,11,13,15,17,19-Nonaoxo-eicosanoyl-[acp] <=> 7,12-Decaketide intermediate 1. 3,5,7,9,11,13,15,17,19-Nonaoxo-eicosanoyl-[acp] <=> 7,12-Decaketide intermediate 1 + H2O (R09268, EC 4.2.1.-). Catalysed by C7-C12 aromatase (ARO/CYC): KZO11_29500.
Long-chain trans-2-enoyl-[acyl-carrier protein] => Long-chain acyl-[acyl-carrier protein]. Long-chain acyl-[acyl-carrier protein] + NAD+ <=> Long-chain trans-2-enoyl-[acyl-carrier protein] + NADH + H+ (R13261, EC 1.3.1.118). Catalysed by meromycolic acid enoyl-[acyl-carrier protein] reductase: fabI (KZO11_06595).
Very-long-chain trans-2-enoyl-[acyl-carrier protein] => Very-long-chain acyl-[acyl-carrier protein]. Very-long-chain acyl-[acyl-carrier protein] + NAD+ <=> Very-long-chain trans-2-enoyl-[acyl-carrier protein] + NADH + H+ (R13265, EC 1.3.1.118). Catalysed by meromycolic acid enoyl-[acyl-carrier protein] reductase: fabI.
Ultra-long-chain mono-unsaturated trans-2-enoyl-[acyl-carrier protein] <=> Ultra-long-chain mono-unsaturated acyl-[acyl-carrier protein]. Ultra-long-chain mono-unsaturated acyl-[acyl-carrier protein] + NAD+ <=> Ultra-long-chain mono-unsaturated trans-2-enoyl-[acyl-carrier protein] + NADH + H+ (R13269, EC 1.3.1.118). Catalysed by meromycolic acid enoyl-[acyl-carrier protein] reductase: fabI.
Ultra-long-chain di-unsaturated trans-2-enoyl-[acyl-carrier protein] <=> Ultra-long-chain di-unsaturated acyl-[acyl-carrier protein]. Ultra-long-chain di-unsaturated acyl-[acyl-carrier protein] + NAD+ <=> Ultra-long-chain di-unsaturated trans-2-enoyl-[acyl-carrier protein] + NADH + H+ (R13273, EC 1.3.1.118). Catalysed by meromycolic acid enoyl-[acyl-carrier protein] reductase: fabI.
2-Hydroxymuconate semialdehyde <=> 2-Hydroxymuconate. 2-Hydroxymuconate semialdehyde + NAD+ + H2O <=> 2-Hydroxymuconate + NADH + H+ (R02762, EC 1.2.1.85). Catalysed by aminomuconate-semialdehyde/2-hydroxymuconate-6-semialdehyde dehydrogenase: KZO11_33910.
gamma-Oxalocrotonate <=> 2-Hydroxy-2,4-pentadienoate. gamma-Oxalocrotonate <=> 2-Hydroxy-2,4-pentadienoate + CO2 (R02602, EC 4.1.1.77). Catalysed by 2-oxo-3-hexenedioate decarboxylase: KZO11_33900.
2-Hydroxy-2,4-pentadienoate <=> 4-Hydroxy-2-oxopentanoate. 2-Hydroxy-2,4-pentadienoate + H2O <=> 4-Hydroxy-2-oxopentanoate (R02601, EC 4.2.1.80). Catalysed by 2-keto-4-pentenoate hydratase: KZO11_33905.
4-Hydroxy-2-oxopentanoate <=> Pyruvate + Acetaldehyde. Acetaldehyde + Pyruvate <=> 4-Hydroxy-2-oxopentanoate (R00750, EC 4.1.3.39). Catalysed by 4-hydroxy 2-oxovalerate aldolase: dmpG (KZO11_33875), dmpG (KZO11_35850).
Acetaldehyde <=> Acetyl-CoA. Acetaldehyde + CoA + NAD+ <=> Acetyl-CoA + NADH + H+ (R00228, EC 1.2.1.10). Catalysed by acetaldehyde dehydrogenase: KZO11_33880, KZO11_35845.
2-Hydroxy-5-methyl-cis,cis-muconic semialdehyde <=> 2-Hydroxy-5-methyl-cis,cis-muconate. 2-Hydroxy-5-methyl-cis,cis-muconic semialdehyde + NAD+ + H2O <=> 2-Hydroxy-5-methyl-cis,cis-muconate + NADH + H+ (R05353, EC 1.2.1.85). Catalysed by aminomuconate-semialdehyde/2-hydroxymuconate-6-semialdehyde dehydrogenase: KZO11_33910.
2-Oxo-5-methyl-cis-muconate <=> 2-Hydroxy-cis-hex-2,4-dienoate. 2-Oxo-5-methyl-cis-muconate <=> 2-Hydroxy-cis-hex-2,4-dienoate + CO2 (R05374, EC 4.1.1.77). Catalysed by 2-oxo-3-hexenedioate decarboxylase: KZO11_33900.
OPC8-CoA <=> trans-2-Enoyl-OPC8-CoA. OPC8-CoA + FAD <=> trans-2-Enoyl-OPC8-CoA + FADH2 (R07888, EC 1.3.3.6). Catalysed by acyl-CoA oxidase: KZO11_01635, KZO11_33840.
3-Oxo-OPC8-CoA <=> OPC6-CoA. OPC6-CoA + Acetyl-CoA <=> CoA + 3-Oxo-OPC8-CoA (R07891, EC 2.3.1.16). Catalysed by acetyl-CoA acyltransferase: KZO11_07605, KZO11_09295, KZO11_09105, KZO11_29930.
OPC6-CoA <=> trans-2-Enoyl-OPC6-CoA. OPC6-CoA + FAD <=> trans-2-Enoyl-OPC6-CoA + FADH2 (R07892, EC 1.3.3.6). Catalysed by acyl-CoA oxidase: KZO11_01635, KZO11_33840.
3-Oxo-OPC6-CoA <=> OPC4-CoA. OPC4-CoA + Acetyl-CoA <=> CoA + 3-Oxo-OPC6-CoA (R07895, EC 2.3.1.16). Catalysed by acetyl-CoA acyltransferase: KZO11_07605, KZO11_09295, KZO11_09105, KZO11_29930.
OPC4-CoA <=> trans-2-Enoyl-OPC4-CoA. OPC4-CoA + FAD <=> trans-2-Enoyl-OPC4-CoA + FADH2 (R07896, EC 1.3.3.6). Catalysed by acyl-CoA oxidase: KZO11_01635, KZO11_33840.
3-Oxo-OPC4-CoA <=> (+)-7-Isojasmonic acid CoA. (+)-7-Isojasmonic acid CoA + Acetyl-CoA <=> CoA + 3-Oxo-OPC4-CoA (R07899, EC 2.3.1.16). Catalysed by acetyl-CoA acyltransferase: KZO11_07605, KZO11_09295, KZO11_09105, KZO11_29930.
(2S)-Ethylmalonyl-CoA <=> (2R)-Ethylmalonyl-CoA (R09979, EC 5.1.99.1). Catalysed by methylmalonyl-CoA/ethylmalonyl-CoA epimerase: mce.
(2R)-Ethylmalonyl-CoA <=> (2S)-Methylsuccinyl-CoA (R09292, EC 5.4.99.63). Catalysed by ethylmalonyl-CoA mutase: KZO11_31640.
2-Oxoglutarate <=> L-Glutamate. L-Glutamate + NADP+ + H2O <=> 2-Oxoglutarate + Ammonia + NADPH + H+ (R00248, EC 1.4.1.13, 1.4.1.4). Catalysed by glutamate dehydrogenase (NADP+): gdhA (KZO11_23840); glutamate synthase (NADPH) large chain: gltB (KZO11_07660); glutamate synthase (NADPH) small chain: KZO11_07655.
L-Glutamate <=> L-threo-3-Methylaspartate. L-threo-3-Methylaspartate <=> L-Glutamate (R00262, EC 5.4.99.1). Catalysed by methylaspartate mutase sigma subunit: KZO11_19460; methylaspartate mutase epsilon subunit: KZO11_19465.
D-Erythrose 4-phosphate + Glycerone phosphate <=> Sedoheptulose 1,7-bisphosphate. Sedoheptulose 1,7-bisphosphate <=> Glycerone phosphate + D-Erythrose 4-phosphate (R01829, EC 4.1.2.13). Catalysed by fructose-bisphosphate aldolase, class II: fbaA, KZO11_37170.
S-Adenosylmethioninamine <=> 5'-Methylthioadenosine. S-Adenosylmethioninamine + Putrescine <=> 5'-Methylthioadenosine + Spermidine (R01920, EC 2.5.1.16). Catalysed by spermidine synthase: KZO11_19210.
5'-Methylthioadenosine <=> S-Methyl-5-thio-D-ribose 1-phosphate. 5'-Methylthioadenosine + Orthophosphate <=> Adenine + S-Methyl-5-thio-D-ribose 1-phosphate (R01402, EC 2.4.2.28). Catalysed by 5'-methylthioadenosine phosphorylase: KZO11_14425; purine-nucleoside/S-methyl-5'-thioadenosine phosphorylase / adenosine deaminase: pgeF.
S-Methyl-5-thio-D-ribose 1-phosphate <=> S-Methyl-5-thio-D-ribulose 1-phosphate (R04420, EC 5.3.1.23). Catalysed by methylthioribose-1-phosphate isomerase: mtnA (KZO11_13255).
Cobalt-sirohydrochlorin <=> Cobalt-factor III. Cobalt-sirohydrochlorin + S-Adenosyl-L-methionine <=> Cobalt-factor III + S-Adenosyl-L-homocysteine (R05808, EC 2.1.1.151). Catalysed by precorrin-2 C20-methyltransferase / precorrin-3B C17-methyltransferase: KZO11_16915.
Cobalt-precorrin 4 <=> Cobalt-precorrin 5A. Cobalt-precorrin 4 + S-Adenosyl-L-methionine <=> Cobalt-precorrin 5A + S-Adenosyl-L-homocysteine (R05810, EC 2.1.1.271). Catalysed by precorrin-4/cobalt-precorrin-4 C11-methyltransferase: cobM.
Cobalt-precorrin 5B <=> Cobalt-precorrin 6. Cobalt-precorrin 5B + S-Adenosyl-L-methionine <=> Cobalt-precorrin 6 + S-Adenosyl-L-homocysteine (R07773, EC 2.1.1.195). Catalysed by cobalt-precorrin-5B (C1)-methyltransferase: KZO11_16925.
Cobalt-precorrin 6 <=> Cobalt-dihydro-precorrin 6. Cobalt-precorrin 6 + NADH + H+ <=> Cobalt-dihydro-precorrin 6 + NAD+ (R05812, EC 1.3.1.106). Catalysed by precorrin-6A/cobalt-precorrin-6A reductase: KZO11_16920.
Cobalt-dihydro-precorrin 6 <=> Cobalt-precorrin 7. Cobalt-dihydro-precorrin 6 + S-Adenosyl-L-methionine <=> Cobalt-precorrin 7 + S-Adenosyl-L-homocysteine + CO2 (R07774, EC 2.1.1.196). Catalysed by precorrin-6B C5,15-methyltransferase / cobalt-precorrin-6B C5,C15-methyltransferase: cbiE.
Cobalt-precorrin 7 <=> Cobalt-precorrin 8. Cobalt-precorrin 7 + S-Adenosyl-L-methionine <=> Cobalt-precorrin 8 + S-Adenosyl-L-homocysteine (R07775, EC 2.1.1.289). Catalysed by precorrin-6B C5,15-methyltransferase / cobalt-precorrin-6B C5,C15-methyltransferase: cbiE.
Cobalt-precorrin 8 <=> Cobyrinate (R05814, EC 5.4.99.60). Catalysed by precorrin-8X/cobalt-precorrin-8 methylmutase: KZO11_16910.
Cobyrinate <=> Cob(II)yrinate a,c diamide. Cobyrinate + 2 L-Glutamine + 2 ATP + 2 H2O <=> Cob(II)yrinate a,c diamide + 2 L-Glutamate + 2 ADP + 2 Orthophosphate (R05815, EC 6.3.5.11). Catalysed by cobyrinic acid a,c-diamide synthase: KZO11_06825.
Geranylgeranyl diphosphate <=> Prephytoene diphosphate. 2 Geranylgeranyl diphosphate <=> Diphosphate + Prephytoene diphosphate (R02065, EC 2.5.1.32). Catalysed by 15-cis-phytoene synthase: hpnD (KZO11_32855).
Prephytoene diphosphate <=> 15-cis-Phytoene. Prephytoene diphosphate <=> Diphosphate + 15-cis-Phytoene (R04218, EC 2.5.1.32). Catalysed by 15-cis-phytoene synthase: hpnD.
trans-Anhydromevalonate 5-phosphate <=> Isopentenyl phosphate. trans-Anhydromevalonate 5-phosphate <=> Isopentenyl phosphate + CO2 (R12895, EC 4.1.1.126). Catalysed by flavin prenyltransferase: KZO11_14915.
Chorismate <=> 2-Amino-2-deoxyisochorismate. 2-Amino-2-deoxyisochorismate + L-Glutamate <=> Chorismate + L-Glutamine (R08956, EC 2.6.1.86). Catalysed by 2-amino-4-deoxychorismate synthase: KZO11_08155.
Dolichyl phosphate D-mannose + [Protein]-L-serine <=> (Man)1 (Ser/Thr)1. Dolichyl phosphate D-mannose + [Protein]-L-serine <=> Dolichyl phosphate + G13027 (R07620, EC 2.4.1.109). Catalysed by dolichyl-phosphate-mannose-protein mannosyltransferase: KZO11_14130.
CTP + D-Ribitol 5-phosphate <=> CDP-ribitol. CTP + D-Ribitol 5-phosphate <=> Diphosphate + CDP-ribitol (R02921, EC 2.7.7.40). Catalysed by ribitol-5-phosphate 2-dehydrogenase (NADP+) / D-ribitol-5-phosphate cytidylyltransferase: KZO11_10800.
Chorismate <=> Isochorismate (R01717, EC 5.4.4.2). Catalysed by isochorismate synthase: dhbC (KZO11_01050).
D-Glycerate <=> 2-Phospho-D-glycerate. D-Glycerate + ATP <=> 2-Phospho-D-glycerate + ADP (R08572, EC 2.7.1.165). Catalysed by glycerate 2-kinase: KZO11_09560, KZO11_31555, KZO11_35115.
2-Phosphoglycolate <=> Glycolate. 2-Phosphoglycolate + H2O <=> Glycolate + Orthophosphate (R01334, EC 3.1.3.18). Catalysed by phosphoglycolate phosphatase: KZO11_20820.
Glycolate + Oxygen <=> Glyoxylate + Hydrogen peroxide (R00475, EC 1.1.3.15). Catalysed by glycolate dehydrogenase FAD-linked subunit: KZO11_12755.
L-Prolyl-[pcp] <=> Pyrrole-2-carbonyl-[pcp]. L-Prolyl-[pcp] + 2 Electron-transferring flavoprotein <=> Pyrrole-2-carbonyl-[pcp] + 2 Reduced electron-transferring flavoprotein (R06747, EC 1.3.8.14). Catalysed by L-prolyl-PCP dehydrogenase: KZO11_19765.
D-Ribulose 1-phosphate <=> Glycerone phosphate. D-Ribulose 1-phosphate <=> Glycerone phosphate + Glycolaldehyde (R12696, EC 4.1.2.17). Catalysed by L-fuculose-phosphate aldolase: KZO11_06790.
Demethylmenaquinol <=> Menaquinol. Demethylmenaquinol + S-Adenosyl-L-methionine <=> Menaquinol + S-Adenosyl-L-homocysteine (R09736, EC 2.1.1.163). Catalysed by demethylmenaquinone methyltransferase / 2-methoxy-6-polyprenyl-1,4-benzoquinol methylase: KZO11_21950.
4-Hydroxybenzoate + all-trans-Polyprenyl diphosphate <=> 4-Hydroxy-3-polyprenylbenzoate. all-trans-Polyprenyl diphosphate + 4-Hydroxybenzoate <=> 4-Hydroxy-3-polyprenylbenzoate + Diphosphate (R05000, EC 2.5.1.39). Catalysed by 4-hydroxybenzoate polyprenyltransferase: KZO11_14925.
4-Hydroxy-3-polyprenylbenzoate <=> 2-Polyprenylphenol. 2-Polyprenylphenol + CO2 <=> 4-Hydroxy-3-polyprenylbenzoate (R04985, EC 4.1.1.98). Catalysed by 4-hydroxy-3-polyprenylbenzoate decarboxylase: KZO11_14930; flavin prenyltransferase: KZO11_14915.
2-Methoxy-6-all-trans-polyprenyl-1,4-benzoquinol <=> 5-Methoxy-2-methyl-3-(all-trans-polyprenyl)benzene-1,4-diol. S-Adenosyl-L-methionine + 2-Methoxy-6-all-trans-polyprenyl-1,4-benzoquinol <=> S-Adenosyl-L-homocysteine + 5-Methoxy-2-methyl-3-(all-trans-polyprenyl)benzene-1,4-diol (R09737, EC 2.1.1.201). Catalysed by demethylmenaquinone methyltransferase / 2-methoxy-6-polyprenyl-1,4-benzoquinol methylase: KZO11_21950.
UDP-glucose <=> UDP-glucuronate. UDP-glucose + H2O + 2 NAD+ <=> UDP-glucuronate + 2 NADH + 2 H+ (R00286, EC 1.1.1.22). Catalysed by UDPglucose 6-dehydrogenase: KZO11_13510.
D-Xylulose <=> D-Xylulose 5-phosphate. ATP + D-Xylulose <=> ADP + D-Xylulose 5-phosphate (R01639, EC 2.7.1.17). Catalysed by xylulokinase: KZO11_10165, xylB (KZO11_32330).
trans-Cinnamate <=> cis-3-(3-Carboxyethenyl)-3,5-cyclohexadiene-1,2-diol. trans-Cinnamate + Oxygen + NADH + H+ <=> cis-3-(3-Carboxyethenyl)-3,5-cyclohexadiene-1,2-diol + NAD+ (R06783, EC 1.14.12.19). Catalysed by 3-phenylpropionate/trans-cinnamate dioxygenase ferredoxin reductase component: KZO11_08095, KZO11_10190.
